Cardiolipin Biosynthesis CL(i-12:0/a-13:0/a-21:0/24:0) (SMP0350655)

Organism: Homo sapiens
Category: Metabolite Pathway / Metabolic

Summary
Cardiolipin (CL) is an important component of the inner mitochondrial membrane where it constitutes about 20% of the total lipid composition. It is essential for the optimal function of numerous enzymes that are involved in mitochondrial energy metabolism (Wikipedia). Cardiolipin biosynthesis occurs mainly in the mitochondria, but there also exists an alternative synthesis route for CDP-diacylglycerol that takes place in the endoplasmic reticulum. This second route may supplement this pathway. All membrane-localized enzymes are coloured dark green in the image. First, dihydroxyacetone phosphate (or glycerone phosphate) from glycolysis is used by the cytosolic enzyme glycerol-3-phosphate dehydrogenase [NAD(+)] to synthesize sn-glycerol 3-phosphate. Second, the mitochondrial outer membrane enzyme glycerol-3-phosphate acyltransferase esterifies an acyl-group to the sn-1 position of sn-glycerol 3-phosphate to form 1-acyl-sn-glycerol 3-phosphate (lysophosphatidic acid or LPA). Third, the enzyme 1-acyl-sn-glycerol-3-phosphate acyltransferase converts LPA into phosphatidic acid (PA or 1,2-diacyl-sn-glycerol 3-phosphate) by esterifying an acyl-group to the sn-2 position of the glycerol backbone. PA is then transferred to the inner mitochondrial membrane to continue cardiolipin synthesis. Fourth, magnesium-dependent phosphatidate cytidylyltransferase catalyzes the conversion of PA into CDP-diacylglycerol. Fifth, CDP-diacylglycerol--glycerol-3-phosphate 3-phosphatidyltransferase synthesizes phosphatidylglycerophosphate (PGP). Sixth, phosphatidylglycerophosphatase and protein-tyrosine phosphatase dephosphorylates PGP to form phosphatidylglycerol (PG). Last, cardiolipin synthase catalyzes the synthesis of cardiolipin by transferring a phosphatidyl group from a second CDP-diacylglycerol to PG. It requires a divalent metal cation cofactor.

Reactions among these elements
1. Dihydroxyacetone phosphate + NADH => Glycerol 3-phosphate + NAD; catalysed by Glycerol-3-phosphate dehydrogenase [NAD(+)], cytoplasmic (GPD1)
2. Isododecanoyl-CoA + Glycerol 3-phosphate => Coenzyme A + LysoPA(i-12:0/0:0); catalysed by Glycerol-3-phosphate acyltransferase (GPAM)
3. LysoPA(i-12:0/0:0) + Anteisotridecanoyl-CoA => PA(i-12:0/a-13:0) + Coenzyme A; catalysed by 1-Acyl-sn-glycerol-3-phosphate acyltransferase epsilon (AGPAT5)
4. Cytidine triphosphate + PA(i-12:0/a-13:0) => Pyrophosphate + CDP-DG(i-12:0/a-13:0); catalysed by Phosphatidate cytidylyltransferase 2 (CDS2)
5. CDP-DG(i-12:0/a-13:0) + Glycerol 3-phosphate => PGP(i-12:0/a-13:0) + Cytidine monophosphate; catalysed by CDP-diacylglycerol--glycerol-3-phosphate 3-phosphatidyltransferase, mitochondrial (PGS1)

Proteins
Glycerol-3-phosphate dehydrogenase [NAD(+)], cytoplasmic (GPD1, P21695); 1-Acyl-sn-glycerol-3-phosphate acyltransferase epsilon (AGPAT5, Q9NUQ2); Phosphatidate cytidylyltransferase 2 (CDS2, O95674); CDP-diacylglycerol--glycerol-3-phosphate 3-phosphatidyltransferase, mitochondrial (PGS1, Q32NB8); Phosphatidylglycerophosphatase and protein-tyrosine phosphatase 1 (PTPMT1, Q8WUK0); Cardiolipin synthase (CRLS1, Q9UJA2); Glycerol-3-phosphate acyltransferase

Genes in the diagram
GPAM

Metabolites
Anteisotridecanoyl-CoA; CDP-DG(i-12:0/a-13:0); Coenzyme A; Cytidine monophosphate; Cytidine triphosphate; Dihydroxyacetone phosphate; Glycerol 3-phosphate; Hydrogen Ion; Isododecanoyl-CoA; LysoPA(i-12:0/0:0); NAD; NADH; PA(i-12:0/a-13:0); PG(16:0/16:0); PGP(i-12:0/a-13:0); Phosphate; Pyrophosphate; Water

References
PMID 16678169, PMID 21173190, PMID 22409430, PMID 16460752, PMID 24549054, PMID 7772607, PMID 14702039, PMID 17974005